A KEGG organism pathway
Organism: Musa acuminata (dessert banana) (Eukaryotes > Plants > Monocots > Banana family) (part 6 of 14)
Projected from a reference pathway through KEGG orthologs, so not all of it need apply to this organism.

Reaction sequence 70:
3. cis-3,4-Leucopelargonidin <=> Pelargonidin. cis-3,4-Leucopelargonidin + 2-Oxoglutarate + Oxygen <=> Pelargonidin + Succinate + CO2 + 2 H2O (R04276, EC 1.14.20.4). Catalysed by anthocyanidin synthase: 103983889, 135612142.

Reaction sequence 71:
1. L-Glutamate <=> L-Glutamyl 5-phosphate. ATP + L-Glutamate <=> ADP + L-Glutamyl 5-phosphate (R00239, EC 2.7.2.11). Catalysed by delta-1-pyrroline-5-carboxylate synthetase: 103994027, 103999638.
2. L-Glutamyl 5-phosphate <=> L-Glutamate 5-semialdehyde. L-Glutamate 5-semialdehyde + Orthophosphate + NADP+ <=> L-Glutamyl 5-phosphate + NADPH + H+ (R03313, EC 1.2.1.41). Catalysed by delta-1-pyrroline-5-carboxylate synthetase: 103994027, 103999638.
3. L-Glutamate 5-semialdehyde <=> (S)-1-Pyrroline-5-carboxylate. L-Glutamate 5-semialdehyde <=> (S)-1-Pyrroline-5-carboxylate + H2O (R03314). Non-enzymatic.
4. (S)-1-Pyrroline-5-carboxylate <=> L-Proline. Reaction R01251 (103971941), as in step 3 of reaction sequence 59.

Reaction sequence 72:
1. Triacylglycerol <=> 1,2-Diacyl-sn-glycerol. Triacylglycerol + H2O <=> 1,2-Diacyl-sn-glycerol + Fatty acid (R02250, EC 3.1.1.3). Catalysed by TAG lipase / steryl ester hydrolase / phospholipase A2 / LPA acyltransferase: 103978287.
2. 1,2-Diacyl-sn-glycerol <=> 1-Acylglycerol. 1,2-Diacyl-sn-glycerol + H2O <=> 1-Acylglycerol + Fatty acid (R02687, EC 3.1.1.3). Catalysed by TAG lipase / steryl ester hydrolase / phospholipase A2 / LPA acyltransferase: 103978287.
3. 1-Acylglycerol <=> Glycerol. 1-Acylglycerol + H2O <=> Glycerol + Fatty acid (R01351, EC 3.1.1.23). Catalysed by acylglycerol lipase: 103968537, 103969318, 103969980, 103980150, 103987545, 103990143, 103990144, 103998596, 103998864, 103999902.

Reaction sequence 73:
1. Choline <=> Betaine aldehyde. Choline + Oxygen + 2 Reduced ferredoxin + 2 H+ <=> Betaine aldehyde + 2 H2O + 2 Oxidized ferredoxin (R07409, EC 1.14.15.7). Catalysed by choline monooxygenase: 103992295, 135617599.
2. Betaine aldehyde <=> Betaine. Betaine aldehyde + NAD+ + H2O <=> Betaine + NADH + 2 H+ (R02565, EC 1.2.1.8). Catalysed by betaine-aldehyde dehydrogenase: 103998054, 135623120; aldehyde dehydrogenase family 7 member A1: 103995197, 135619775. Alternatively: Betaine aldehyde + NADP+ + H2O <=> Betaine + NADPH + 2 H+ (R02566, EC 1.2.1.8). Catalysed by betaine-aldehyde dehydrogenase: 103998054, 135623120; aldehyde dehydrogenase family 7 member A1: 103995197, 135619775.

Reaction sequence 74:
1. Nitrate <=> Nitrite. Nitrite + NAD+ + H2O <=> Nitrate + NADH + H+ (R00794, EC 1.7.1.1, 1.7.1.2). Catalysed by nitrate reductase (NAD(P)H): 103977556, 103995477, 103998006. Alternatively: Nitrite + NADP+ + H2O <=> Nitrate + NADPH + H+ (R00796, EC 1.7.1.2, 1.7.1.3). Catalysed by nitrate reductase (NAD(P)H): 103977556, 103995477, 103998006.
2. Nitrite <=> Ammonia. Ammonia + 2 H2O + 6 Oxidized ferredoxin <=> Nitrite + 6 Reduced ferredoxin + 6 H+ (R00790, EC 1.7.7.1). Catalysed by ferredoxin-nitrite reductase: 103997993.

Reaction sequence 75:
1. Pectin <=> Pectate. Pectin + n H2O <=> n Methanol + Pectate (R02362, EC 3.1.1.11). Catalysed by pectinesterase: 103970465, 103970899, 103971326, 103971563, 103971966, 103972596, 103972667, 103972728, 103975191, 103977424, 103977427, 103982084, 103984864, 103985367, 103985601, 103985903, 103985914, 103986257, 103986496, 103989134, 103989812, 103990247, 103991407, 103991750, 103991844, 103992933, 103994262, 103995180, 103995485, 103995510, 103999194, 104000994.
2. Pectate <=> Digalacturonate. Pectate + H2O <=> Digalacturonate + Pectate (R02360, EC 3.2.1.15). Catalysed by polygalacturonase: 103971152, 103972537, 103974702, 103981576, 103981577, 103981694, 103988116, 103994869, 103996768, 103998962, 104000549, 104000550.
3. Digalacturonate <=> D-Galacturonate. Digalacturonate + H2O <=> 2 D-Galacturonate (R07413, EC 3.2.1.67). Catalysed by galacturan 1,4-alpha-galacturonidase: 103974168, 103983281, 103984335, 103989214, 103989224, 103992031, 103993330, 103997849, 103999210, 104001016.

Reaction sequence 76:
1. Ethanolamine <=> Ethanolamine phosphate. ATP + Ethanolamine <=> ADP + Ethanolamine phosphate (R01468, EC 2.7.1.82). Catalysed by ethanolamine kinase: 103977815, 103985370; choline/ethanolamine kinase: 103969448, 103979275, 103991195.
2. Ethanolamine phosphate <=> CDP-ethanolamine. CTP + Ethanolamine phosphate <=> Diphosphate + CDP-ethanolamine (R02038, EC 2.7.7.14). Catalysed by ethanolamine-phosphate cytidylyltransferase: 103969524, 103971907, 103992492.
3. CDP-ethanolamine <=> Phosphatidylethanolamine. CDP-ethanolamine + 1,2-Diacyl-sn-glycerol <=> CMP + Phosphatidylethanolamine (R02057, EC 2.7.8.1). Catalysed by ethanolaminephosphotransferase: 103970076, 103978313.

Reaction sequence 77:
1. Carbamoyl phosphate + L-Ornithine <=> L-Citrulline. Carbamoyl phosphate + L-Ornithine <=> Orthophosphate + L-Citrulline (R01398, EC 2.1.3.3). Catalysed by ornithine carbamoyltransferase: 103987347, 135614581.
2. L-Citrulline + L-Aspartate <=> N-(L-Arginino)succinate. ATP + L-Citrulline + L-Aspartate <=> AMP + Diphosphate + N-(L-Arginino)succinate (R01954, EC 6.3.4.5). Catalysed by argininosuccinate synthase: 103976610, 135606214.
3. N-(L-Arginino)succinate <=> L-Arginine + Fumarate. N-(L-Arginino)succinate <=> Fumarate + L-Arginine (R01086, EC 4.3.2.1). Catalysed by argininosuccinate lyase: 103970448.

Reaction sequence 78:
1. UDP-glucose <=> UDP-glucuronate. UDP-glucose + H2O + 2 NAD+ <=> UDP-glucuronate + 2 NADH + 2 H+ (R00286, EC 1.1.1.22). Catalysed by UDPglucose 6-dehydrogenase: 103968572, 103970800, 103979437, 103979835, 103980185, 103980842, 103981139, 103981423, 103987519, 103988977.
2. UDP-glucuronate <=> UDP-D-xylose. UDP-glucuronate <=> UDP-D-xylose + CO2 (R01384, EC 4.1.1.35). Catalysed by UDP-glucuronate decarboxylase: 103970473, 103974752, 103975146, 103976140, 103987002, 103987893, 103991718, 103993364, 103995445, 103995484, 103995885, 103998072, 103999277, 104000926; UDP-apiose/xylose synthase: 103979418, 103988034, 104000731.
3. UDP-D-xylose <=> UDP-L-arabinose. UDP-L-arabinose <=> UDP-D-xylose (R01473, EC 5.1.3.5). Catalysed by UDP-arabinose 4-epimerase: 103971792, 103972431, 103979020, 103982226, 103995620.

Reaction sequence 79:
1. D-Glucose 1-phosphate <=> UDP-glucose. Reaction R00289 (103978691, MWUGPA, 103985547, 103997892, 103973588, 135619314), as in step 1 of reaction sequence 47.
2. UDP-glucose <=> UDP-6-sulfoquinovose. UDP-glucose + Sulfite <=> UDP-6-sulfoquinovose + H2O (R05775, EC 3.13.1.1). Catalysed by UDP-sulfoquinovose synthase: 104000603, 135624728.
3. UDP-6-sulfoquinovose + 1,2-Diacyl-sn-glycerol <=> Sulfoquinovosyldiacylglycerol. UDP-6-sulfoquinovose + 1,2-Diacyl-sn-glycerol <=> Sulfoquinovosyldiacylglycerol + UDP (R06867). Catalysed by sulfoquinovosyltransferase: 103990199, 103991690.

Reaction sequence 80:
1. UDP-glucose <=> UDP-4-dehydro-6-deoxy-D-glucose. UDP-glucose <=> UDP-4-dehydro-6-deoxy-D-glucose + H2O (R00293, EC 4.2.1.76). Catalysed by UDP-glucose 4,6-dehydratase: 103979705, 103979706, 103980241, 103981107, 104000864.
2. UDP-4-dehydro-6-deoxy-D-glucose <=> UDP-4-keto-rhamnose (R08704, EC 1.1.1.-, 5.1.3.-). Catalysed by 3,5-epimerase/4-reductase: 103976110, 103984640.
3. UDP-4-keto-rhamnose <=> UDP-L-rhamnose. UDP-4-keto-rhamnose + NADPH + H+ <=> UDP-L-rhamnose + NADP+ (R08705, EC 1.1.1.-). Catalysed by 3,5-epimerase/4-reductase: 103976110, 103984640.

Reaction sequence 81:
1. myo-Inositol <=> D-Glucuronate. myo-Inositol + Oxygen <=> D-Glucuronate + H2O (R01184, EC 1.13.99.1). Catalysed by inositol oxygenase: 103969394, 103980922, 103986625, 103991253.
2. D-Glucuronate <=> D-Glucuronate 1-phosphate. ATP + D-Glucuronate <=> ADP + D-Glucuronate 1-phosphate (R01476, EC 2.7.1.43). Catalysed by glucuronokinase: 103981835.
3. D-Glucuronate 1-phosphate <=> UDP-glucuronate. UTP + D-Glucuronate 1-phosphate <=> Diphosphate + UDP-glucuronate (R01381, EC 2.7.7.64). Catalysed by UDP-sugar pyrophosphorylase: 103985547, 103997892.

Reaction sequence 82:
1. Sulfate <=> Adenylyl sulfate. ATP + Sulfate <=> Diphosphate + Adenylyl sulfate (R00529, EC 2.7.7.4). Catalysed by 3'-phosphoadenosine 5'-phosphosulfate synthase: 103978190, 103981922, 103986179, 103996156.
2. Adenylyl sulfate <=> Sulfite. AMP + Sulfite + Glutathione disulfide <=> Adenylyl sulfate + 2 Glutathione (R05717, EC 1.8.4.9). Catalysed by adenylyl-sulfate reductase (glutathione): 103975596.
3. Sulfite <=> Hydrogen sulfide. Hydrogen sulfide + 6 Oxidized ferredoxin + 3 H2O <=> Sulfite + 6 Reduced ferredoxin + 6 H+ (R00859, EC 1.8.7.1). Catalysed by sulfite reductase (ferredoxin): 103989031, 103990268.

Reaction sequence 83:
1. L-Serine <=> O-Acetyl-L-serine. L-Serine + Acetyl-CoA <=> O-Acetyl-L-serine + CoA (R00586, EC 2.3.1.30). Catalysed by serine O-acetyltransferase: 103972970, 103975953, 103978459, 103980378, 103985778, 103989769, 103996102.
2. O-Acetyl-L-serine + Hydrogen sulfide <=> L-Cysteine. O-Acetyl-L-serine + Hydrogen sulfide <=> L-Cysteine + Acetate (R00897, EC 2.5.1.47). Catalysed by cysteine synthase: 103971570, 103975358, 103978768, 103979776, 103983095, 103985227, 103996764, 103999037; L-3-cyanoalanine synthase/ cysteine synthase: 103985756, 135612773.

Reaction sequence 84:
1. L-Glutamate <=> gamma-L-Glutamyl-L-cysteine. ATP + L-Glutamate + L-Cysteine <=> ADP + Orthophosphate + gamma-L-Glutamyl-L-cysteine (R00894, EC 6.3.2.2). Catalysed by glutamate---cysteine ligase: 103969020, 103986183.
2. gamma-L-Glutamyl-L-cysteine <=> Glutathione. ATP + gamma-L-Glutamyl-L-cysteine + Glycine <=> ADP + Orthophosphate + Glutathione (R00497, EC 6.3.2.3). Catalysed by glutathione synthase: 103971843.

Reaction sequence 85:
1. Sphingosine <=> Sphingosine 1-phosphate. Sphingosine + ATP <=> Sphingosine 1-phosphate + ADP (R01926, EC 2.7.1.91). Catalysed by sphingosine kinase: 103978421, 103982878.
2. Sphingosine 1-phosphate <=> Ethanolamine phosphate. Sphingosine 1-phosphate <=> Ethanolamine phosphate + Hexadecenal (R06516, EC 4.1.2.27). Catalysed by sphinganine-1-phosphate aldolase: 103987114, 135614442.

Reaction sequence 86:
1. Homogentisate + all-trans-Nonaprenyl diphosphate <=> 2-Methyl-6-solanyl-1,4-benzoquinol. Homogentisate + all-trans-Nonaprenyl diphosphate <=> 2-Methyl-6-solanyl-1,4-benzoquinol + Diphosphate + CO2 (R08782, EC 2.5.1.117). Catalysed by homogentisate solanesyltransferase: 103983014.
2. 2-Methyl-6-solanyl-1,4-benzoquinol <=> Plastoquinol-9. S-Adenosyl-L-methionine + 2-Methyl-6-solanyl-1,4-benzoquinol <=> S-Adenosyl-L-homocysteine + Plastoquinol-9 (R10709, EC 2.1.1.295). Catalysed by MPBQ/MSBQ methyltransferase: 103975699, 135605792.

Reaction sequence 87:
1. L-Arabinose <=> beta-L-Arabinose 1-phosphate. ATP + L-Arabinose <=> ADP + beta-L-Arabinose 1-phosphate (R01754, EC 2.7.1.46). Catalysed by L-arabinokinase: 103969041, 103976857.
2. beta-L-Arabinose 1-phosphate <=> UDP-L-arabinose. UTP + beta-L-Arabinose 1-phosphate <=> Diphosphate + UDP-L-arabinose (R03077, EC 2.7.7.64). Catalysed by UDP-sugar pyrophosphorylase: 103985547, 103997892.

Reaction sequence 88:
1. GDP-mannose <=> GDP-4-dehydro-6-deoxy-D-mannose. GDP-mannose <=> GDP-4-dehydro-6-deoxy-D-mannose + H2O (R00888, EC 4.2.1.47). Catalysed by GDPmannose 4,6-dehydratase: 103970338, 103970359, 104000442.
2. GDP-4-dehydro-6-deoxy-D-mannose <=> GDP-L-fucose. GDP-L-fucose + NADP+ <=> GDP-4-dehydro-6-deoxy-D-mannose + NADPH + H+ (R05692, EC 1.1.1.271). Catalysed by GDP-L-fucose synthase: 103983178, 103990581.

Reaction sequence 89:
1. L-Fucose <=> L-Fucose 1-phosphate. ATP + L-Fucose <=> ADP + L-Fucose 1-phosphate (R03161, EC 2.7.1.52). Catalysed by fucokinase / fucose-1-phosphate guanylyltransferase: 103970309, 135627752.
2. L-Fucose 1-phosphate <=> GDP-L-fucose. GTP + L-Fucose 1-phosphate <=> Diphosphate + GDP-L-fucose (R01951, EC 2.7.7.30). Catalysed by fucokinase / fucose-1-phosphate guanylyltransferase: 103970309, 135627752.

Reaction sequence 90 (genes listed for only part of it):
1. trans,trans-Farnesyl diphosphate <=> Presqualene diphosphate. 2 trans,trans-Farnesyl diphosphate <=> Diphosphate + Presqualene diphosphate (R00702, EC 2.5.1.21). Catalysed by farnesyl-diphosphate farnesyltransferase: 103975715, 103981888.
2. Presqualene diphosphate <=> Squalene. Presqualene diphosphate + NADPH + H+ <=> Diphosphate + Squalene + NADP+ (R02872, EC 2.5.1.21). Catalysed by farnesyl-diphosphate farnesyltransferase: 103975715, 103981888.
3. Squalene <=> (S)-2,3-Epoxysqualene. Squalene + Oxygen + [Reduced NADPH---hemoprotein reductase] <=> (S)-2,3-Epoxysqualene + [Oxidized NADPH---hemoprotein reductase] + H2O (R02874, EC 1.14.14.17). Catalysed by squalene monooxygenase: 103978791, 103993815, 103993817, 103994329, 103994331, 103999437.
4. (S)-2,3-Epoxysqualene <=> Lanosterol. Reaction R03199. No gene is listed for this step.
5. Lanosterol <=> 4,4-Dimethyl-5alpha-cholesta-8,14,24-trien-3beta-ol. Lanosterol + 3 [Reduced NADPH---hemoprotein reductase] + 3 Oxygen <=> 4,4-Dimethyl-5alpha-cholesta-8,14,24-trien-3beta-ol + Formate + 3 [Oxidized NADPH---hemoprotein reductase] + 4 H2O (R05640, EC 1.14.14.154). Catalysed by sterol 14alpha-demethylase: 103974015, 103987267, 104000659.
6. 4,4-Dimethyl-5alpha-cholesta-8,14,24-trien-3beta-ol <=> 14-Demethyllanosterol. 14-Demethyllanosterol + NADP+ <=> 4,4-Dimethyl-5alpha-cholesta-8,14,24-trien-3beta-ol + NADPH + H+ (R05639, EC 1.3.1.70). Catalysed by Delta14-sterol reductase: 103979067, 135608092.
7. 14-Demethyllanosterol <=> 4alpha-Methylzymosterol-4-carboxylate. Reaction R07509. No gene is listed for this step.
8. 4alpha-Methylzymosterol-4-carboxylate <=> 3-Keto-4-methylzymosterol. Reaction R07494. No gene is listed for this step.
9. 3-Keto-4-methylzymosterol <=> 4alpha-Methylzymosterol. Reaction R07495. No gene is listed for this step.
10. 4alpha-Methylzymosterol <=> 4alpha-Carboxy-5alpha-cholesta-8,24-dien-3beta-ol. Reaction R12403. No gene is listed for this step.
11. 4alpha-Carboxy-5alpha-cholesta-8,24-dien-3beta-ol <=> Zymosterone. Reaction R12404. No gene is listed for this step.
12. Zymosterone <=> Zymosterol. Reaction R12405. No gene is listed for this step.
13. Zymosterol <=> 5alpha-Cholest-8-en-3beta-ol. Zymosterol + NADPH + H+ <=> 5alpha-Cholest-8-en-3beta-ol + NADP+ (R07498, EC 1.3.1.72). Catalysed by Delta24-sterol reductase: 103982623, 103983665, 103984843.
14. 5alpha-Cholest-8-en-3beta-ol <=> Lathosterol. Lathosterol <=> 5alpha-Cholest-8-en-3beta-ol (R03353, EC 5.3.3.5). Catalysed by cholestenol Delta-isomerase: 103987096, 135614434.
15. Lathosterol <=> 7-Dehydrocholesterol. Lathosterol + 2 Ferrocytochrome b5 + Oxygen + 2 H+ <=> 7-Dehydrocholesterol + 2 Ferricytochrome b5 + 2 H2O (R07215, EC 1.14.19.20). Catalysed by Delta7-sterol 5-desaturase: 103968710, 103977203, 103987407, 103987803.
16. 7-Dehydrocholesterol <=> Cholesterol. Cholesterol + NAD+ <=> 7-Dehydrocholesterol + NADH + H+ (R01451, EC 1.3.1.21). Catalysed by 7-dehydrocholesterol reductase: 103989528. Alternatively: Cholesterol + NADP+ <=> 7-Dehydrocholesterol + NADPH + H+ (R01456, EC 1.3.1.21). Catalysed by 7-dehydrocholesterol reductase: 103989528.

Reaction sequence 91:
1. 1-Phosphatidyl-D-myo-inositol <=> (GlcNAc)1 (Ino-P)1. UDP-N-acetyl-D-glucosamine + 1-Phosphatidyl-D-myo-inositol <=> UDP + G00143 (R05916, EC 2.4.1.198). Catalysed by phosphatidylinositol N-acetylglucosaminyltransferase subunit A: 103984140; phosphatidylinositol N-acetylglucosaminyltransferase subunit H: 103989685; phosphatidylinositol N-acetylglucosaminyltransferase subunit C: 103995939; phosphatidylinositol N-acetylglucosaminyltransferase subunit Q: 103984474, 135612365; phosphatidylinositol N-acetylglucosaminyltransferase subunit P: 103973165, 135612512; dolichol phosphate-mannose biosynthesis regulatory protein: 103998878, 135621869.
2. (GlcNAc)1 (Ino-P)1 <=> (GlcN)1 (Ino-P)1. G00143 + H2O <=> G00144 + Acetate (R05917, EC 3.5.1.89). Catalysed by N-acetylglucosaminylphosphatidylinositol deacetylase: 104000505.
3. (GlcN)1 (Ino-P)1 <=> (GlcN)1 (Ino(acyl)-P)1. G00144 + Palmitoyl-CoA <=> G00145 + CoA (R05918, EC 2.3.-.-). Catalysed by glucosaminylphosphatidylinositol acyltransferase: 103987483.
4. (GlcN)1 (Ino(acyl)-P)1 <=> (GlcN)1 (Ino(acyl)-P)1 (Man)1. Dolichyl phosphate D-mannose + G00145 <=> Dolichyl phosphate + G00146 (R05919, EC 2.4.1.-). Catalysed by GPI mannosyltransferase 1 subunit M: 103983711, 135611941; GPI mannosyltransferase 1 subunit X: 103986567, 135614136.
5. (GlcN)1 (Ino(acyl)-P)1 (Man)1 <=> (GlcN)1 (Ino(acyl)-P)1 (Man)2. G00146 + Dolichyl phosphate D-mannose <=> G13128 + Dolichyl phosphate (R12350, EC 2.4.1.-). Catalysed by GPI mannosyltransferase 2: 103991056, 135598808.
6. (GlcN)1 (Ino(acyl)-P)1 (Man)2 <=> (GlcN)1 (Ino(acyl)-P)1 (Man)2 (EtN)1 (P)1. G13128 + Phosphatidylethanolamine <=> G00148 + 1,2-Diacyl-sn-glycerol (R12351, EC 2.7.-.-). Catalysed by GPI ethanolamine phosphate transferase 1: 103969715.
7. (GlcN)1 (Ino(acyl)-P)1 (Man)2 (EtN)1 (P)1 <=> (GlcN)1 (Ino(acyl)-P)1 (Man)3 (EtN)1 (P)1. Dolichyl phosphate D-mannose + G00148 <=> Dolichyl phosphate + G00149 (R05922, EC 2.4.1.-). Catalysed by GPI mannosyltransferase 3: 103979293, 135607945.
8. (GlcN)1 (Ino(acyl)-P)1 (Man)3 (EtN)1 (P)1 <=> (GlcN)1 (Ino(acyl)-P)1 (Man)3 (EtN)2 (P)2. Phosphatidylethanolamine + G00149 <=> 1,2-Diacyl-sn-glycerol + G13044 (R08107, EC 2.7.-.-). Catalysed by GPI ethanolamine phosphate transferase 2/3 subunit F: 103982728, 135580789; GPI ethanolamine phosphate transferase 3 subunit O: 103978910.
9. (GlcN)1 (Ino(acyl)-P)1 (Man)3 (EtN)2 (P)2 <=> (GlcN)1 (Ino(acyl)-P)1 (Man)3 (EtN)3 (P)3. Phosphatidylethanolamine + G13044 <=> 1,2-Diacyl-sn-glycerol + G13152 (R12702, EC 2.7.-.-). Catalysed by GPI ethanolamine phosphate transferase 2/3 subunit F: 103982728, 135580789; ethanolamine phosphate transferase 2 subunit G: 103992221.

Reaction sequence 92 (genes listed for only part of it):
1. 5-Phospho-alpha-D-ribose 1-diphosphate <=> 1-(5-Phospho-D-ribosyl)-ATP. 1-(5-Phospho-D-ribosyl)-ATP + Diphosphate <=> ATP + 5-Phospho-alpha-D-ribose 1-diphosphate (R01071, EC 2.4.2.17). Catalysed by ATP phosphoribosyltransferase: 103970574, 135627838.
2. 1-(5-Phospho-D-ribosyl)-ATP <=> Phosphoribosyl-AMP. 1-(5-Phospho-D-ribosyl)-ATP + H2O <=> Phosphoribosyl-AMP + Diphosphate (R04035, EC 3.6.1.31). Catalysed by phosphoribosyl-AMP cyclohydrolase / phosphoribosyl-ATP pyrophosphohydrolase: 103987971.
3. Phosphoribosyl-AMP <=> 5-(5-Phospho-D-ribosylaminoformimino)-1-(5-phosphoribosyl)-imidazole-4-carboxamide. Phosphoribosyl-AMP + H2O <=> 5-(5-Phospho-D-ribosylaminoformimino)-1-(5-phosphoribosyl)-imidazole-4-carboxamide (R04037, EC 3.5.4.19). Catalysed by phosphoribosyl-AMP cyclohydrolase / phosphoribosyl-ATP pyrophosphohydrolase: 103987971.
4. 5-(5-Phospho-D-ribosylaminoformimino)-1-(5-phosphoribosyl)-imidazole-4-carboxamide <=> N-(5'-Phospho-D-1'-ribulosylformimino)-5-amino-1-(5''-phospho-D-ribosyl)-4-imidazolecarboxamide (R04640, EC 5.3.1.16). Catalysed by phosphoribosylformimino-5-aminoimidazole carboxamide ribotide isomerase: 103969116.
5. N-(5'-Phospho-D-1'-ribulosylformimino)-5-amino-1-(5''-phospho-D-ribosyl)-4-imidazolecarboxamide <=> D-erythro-1-(Imidazol-4-yl)glycerol 3-phosphate. N-(5'-Phospho-D-1'-ribulosylformimino)-5-amino-1-(5''-phospho-D-ribosyl)-4-imidazolecarboxamide + L-Glutamine <=> D-erythro-1-(Imidazol-4-yl)glycerol 3-phosphate + 1-(5'-Phosphoribosyl)-5-amino-4-imidazolecarboxamide + L-Glutamate (R04558, EC 4.3.2.10). Catalysed by imidazole glycerol-phosphate synthase: 103996883, 135622442.
6. D-erythro-1-(Imidazol-4-yl)glycerol 3-phosphate <=> 3-(Imidazol-4-yl)-2-oxopropyl phosphate. D-erythro-1-(Imidazol-4-yl)glycerol 3-phosphate <=> 3-(Imidazol-4-yl)-2-oxopropyl phosphate + H2O (R03457, EC 4.2.1.19). Catalysed by imidazoleglycerol-phosphate dehydratase: 103988551.
7. 3-(Imidazol-4-yl)-2-oxopropyl phosphate <=> L-Histidinol phosphate. L-Histidinol phosphate + 2-Oxoglutarate <=> 3-(Imidazol-4-yl)-2-oxopropyl phosphate + L-Glutamate (R03243, EC 2.6.1.9). Catalysed by histidinol-phosphate aminotransferase: 103982821, 135610978.
8. L-Histidinol phosphate <=> L-Histidinol. L-Histidinol phosphate + H2O <=> L-Histidinol + Orthophosphate (R03013, EC 3.1.3.15). Catalysed by inositol-phosphate phosphatase / L-galactose 1-phosphate phosphatase / histidinol-phosphatase: 103994951.
9. L-Histidinol <=> L-Histidinal. Reaction R03012. No gene is listed for this step.
10. L-Histidinal <=> L-Histidine. Reaction R01163. No gene is listed for this step.

Reaction sequence 93 (genes listed for only part of it):
1. L-Aspartate <=> 4-Phospho-L-aspartate. Reaction R00480 (103975133, 103993455, 103994410, 103982514, 103983587), as in step 1 of reaction sequence 23.
2. 4-Phospho-L-aspartate <=> L-Aspartate 4-semialdehyde. Reaction R02291 (103968558, 135625015), as in step 2 of reaction sequence 23.
3. L-Aspartate 4-semialdehyde <=> L-Homoserine. Reaction R01773 (103993438, 103982514, 103983587), as in step 3 of reaction sequence 35. Alternatively: Reaction R01775 (103993438, 103982514, 103983587), as in step 3 of reaction sequence 35.
4. L-Homoserine <=> O-Succinyl-L-homoserine. Reaction R01777. No gene is listed for this step.
5. O-Succinyl-L-homoserine <=> L-Cystathionine. O-Succinyl-L-homoserine + L-Cysteine <=> L-Cystathionine + Succinate (R03260, EC 2.5.1.48). Catalysed by cystathionine gamma-synthase: 103987493, 103991346.
6. From the product of step 3: L-Homoserine <=> O-Phospho-L-homoserine. Reaction R01771 (103974271), as in step 4 of reaction sequence 35.
7. O-Phospho-L-homoserine <=> L-Cystathionine. Reaction R13363. No gene is listed for this step.
8. L-Cystathionine <=> L-Homocysteine. L-Cystathionine + H2O <=> L-Homocysteine + Ammonia + Pyruvate (R01286, EC 4.4.1.13). Catalysed by cysteine-S-conjugate beta-lyase: 103992615, 135617813.
9. L-Homocysteine <=> L-Methionine. 5-Methyltetrahydropteroyltri-L-glutamate + L-Homocysteine <=> Tetrahydropteroyltri-L-glutamate + L-Methionine (R04405, EC 2.1.1.14). Catalysed by 5-methyltetrahydropteroyltriglutamate--homocysteine methyltransferase: 103982971, 103983080, 103983510, 103990917.

Reaction sequence 94 (genes listed for only part of it):
1. Malonyl-[acyl-carrier protein] <=> Malonyl-[acp] methyl ester. Reaction R09543. No gene is listed for this step.
2. Malonyl-[acp] methyl ester <=> 3-Ketoglutaryl-[acp] methyl ester. Malonyl-[acp] methyl ester + Malonyl-[acyl-carrier protein] <=> 3-Ketoglutaryl-[acp] methyl ester + CO2 + Acyl-carrier protein (R10115, EC 2.3.1.179). Catalysed by 3-oxoacyl-[acyl-carrier-protein] synthase II: 103968502, 103974014, 103975111, 103977160, 103977439, 103985494.
3. 3-Ketoglutaryl-[acp] methyl ester <=> 3-Hydroxyglutaryl-[acp] methyl ester. 3-Ketoglutaryl-[acp] methyl ester + NADPH + H+ <=> 3-Hydroxyglutaryl-[acp] methyl ester + NADP+ (R10116, EC 1.1.1.100). Catalysed by 3-oxoacyl-[acyl-carrier protein] reductase: 103978512, 103988860, 103988862, 103990353, 103990924, 103993857, 103995106, 103997193.
4. 3-Hydroxyglutaryl-[acp] methyl ester <=> Enoylglutaryl-[acp] methyl ester. 3-Hydroxyglutaryl-[acp] methyl ester <=> Enoylglutaryl-[acp] methyl ester + H2O (R10117, EC 4.2.1.59). Catalysed by 3-hydroxyacyl-[acyl-carrier-protein] dehydratase: 103987064, 103997424.
5. Enoylglutaryl-[acp] methyl ester <=> Glutaryl-[acp] methyl ester. Enoylglutaryl-[acp] methyl ester + NADPH + H+ <=> Glutaryl-[acp] methyl ester + NADP+ (R10118, EC 1.3.1.10). Catalysed by enoyl-[acyl-carrier protein] reductase I: 103983280, 103993437.
6. Glutaryl-[acp] methyl ester <=> 3-Ketopimeloyl-[acp] methyl ester. Glutaryl-[acp] methyl ester + Malonyl-[acyl-carrier protein] <=> 3-Ketopimeloyl-[acp] methyl ester + CO2 + Acyl-carrier protein (R10119, EC 2.3.1.179). Catalysed by 3-oxoacyl-[acyl-carrier-protein] synthase II: 103968502, 103974014, 103975111, 103977160, 103977439, 103985494.
7. 3-Ketopimeloyl-[acp] methyl ester <=> 3-Hydroxypimeloyl-[acp] methyl ester. 3-Ketopimeloyl-[acp] methyl ester + NADPH + H+ <=> 3-Hydroxypimeloyl-[acp] methyl ester + NADP+ (R10120, EC 1.1.1.100). Catalysed by 3-oxoacyl-[acyl-carrier protein] reductase: 103978512, 103988860, 103988862, 103990353, 103990924, 103993857, 103995106, 103997193.
8. 3-Hydroxypimeloyl-[acp] methyl ester <=> Enoylpimeloyl-[acp] methyl ester. 3-Hydroxypimeloyl-[acp] methyl ester <=> Enoylpimeloyl-[acp] methyl ester + H2O (R10121, EC 4.2.1.59). Catalysed by 3-hydroxyacyl-[acyl-carrier-protein] dehydratase: 103987064, 103997424.
9. Enoylpimeloyl-[acp] methyl ester <=> Pimeloyl-[acyl-carrier protein] methyl ester. Enoylpimeloyl-[acp] methyl ester + NADPH + H+ <=> Pimeloyl-[acyl-carrier protein] methyl ester + NADP+ (R10122, EC 1.3.1.10). Catalysed by enoyl-[acyl-carrier protein] reductase I: 103983280, 103993437.
10. Pimeloyl-[acyl-carrier protein] methyl ester <=> Pimeloyl-[acyl-carrier protein]. Reaction R09725. No gene is listed for this step.

Reaction sequence 95 (genes listed for only part of it):
1. L-Glutamyl-tRNA(Glu) <=> (S)-4-Amino-5-oxopentanoate. Reaction R04109 (103974206, 103981925, 103994962), as in step 2 of reaction sequence 18.
2. (S)-4-Amino-5-oxopentanoate <=> 5-Aminolevulinate. Reaction R02272 (103987255, 135614525), as in step 3 of reaction sequence 18.
3. 5-Aminolevulinate <=> Porphobilinogen. Reaction R00036 (103997948, 135623062), as in step 4 of reaction sequence 18.
4. Porphobilinogen <=> Hydroxymethylbilane. Reaction R00084 (103995611, 135620300), as in step 5 of reaction sequence 18.
5. Hydroxymethylbilane <=> Uroporphyrinogen III. Reaction R03165 (103976089, 135605543), as in step 6 of reaction sequence 18.
6. Uroporphyrinogen III <=> Coproporphyrinogen III. Reaction R03197 (103971242, 103974450, 103988719), as in step 7 of reaction sequence 18.
7. Coproporphyrinogen III <=> Coproporphyrin III. Coproporphyrinogen III + 3 Oxygen <=> Coproporphyrin III + 3 Hydrogen peroxide (R04178, EC 1.3.3.15). Catalysed by protoporphyrinogen/coproporphyrinogen III oxidase: 103968434, 103971589.
8. Coproporphyrin III <=> Fe-coproporphyrin III. Fe-coproporphyrin III + 2 H+ <=> Coproporphyrin III + Fe2+ (R11329, EC 4.99.1.9). Catalysed by protoporphyrin/coproporphyrin ferrochelatase: 103992716, 103995960.
9. Fe-coproporphyrin III <=> Heme. Reaction R11522. No gene is listed for this step.

Reaction sequence 96 (genes listed for only part of it):
1. UDP-N-acetyl-alpha-D-glucosamine <=> UDP-3-O-(3-hydroxytetradecanoyl)-N-acetylglucosamine. (3R)-3-Hydroxytetradecanoyl-[acyl-carrier protein] + UDP-N-acetyl-alpha-D-glucosamine <=> Acyl-carrier protein + UDP-3-O-(3-hydroxytetradecanoyl)-N-acetylglucosamine (R04567, EC 2.3.1.129). Catalysed by UDP-N-acetylglucosamine acyltransferase: 103996100, 135580972.
2. UDP-3-O-(3-hydroxytetradecanoyl)-N-acetylglucosamine <=> UDP-3-O-(3-hydroxytetradecanoyl)-D-glucosamine. UDP-3-O-(3-hydroxytetradecanoyl)-N-acetylglucosamine + H2O <=> UDP-3-O-(3-hydroxytetradecanoyl)-D-glucosamine + Acetate (R04587, EC 3.5.1.108). Catalysed by UDP-3-O-[3-hydroxymyristoyl] N-acetylglucosamine deacetylase: 103987077, 135614425.
3. UDP-3-O-(3-hydroxytetradecanoyl)-D-glucosamine <=> UDP-2,3-bis(3-hydroxytetradecanoyl)glucosamine. UDP-3-O-(3-hydroxytetradecanoyl)-D-glucosamine + (3R)-3-Hydroxytetradecanoyl-[acyl-carrier protein] <=> UDP-2,3-bis(3-hydroxytetradecanoyl)glucosamine + Acyl-carrier protein (R04550, EC 2.3.1.191). Catalysed by UDP-3-O-[3-hydroxymyristoyl] glucosamine N-acyltransferase: 135605248.
4. UDP-2,3-bis(3-hydroxytetradecanoyl)glucosamine <=> Lipid X. Reaction R04549. No gene is listed for this step.
5. UDP-2,3-bis(3-hydroxytetradecanoyl)glucosamine + Lipid X <=> Lipid A disaccharide. UDP-2,3-bis(3-hydroxytetradecanoyl)glucosamine + Lipid X <=> UDP + Lipid A disaccharide (R04606, EC 2.4.1.182). Catalysed by lipid-A-disaccharide synthase: 103998059.
6. Lipid A disaccharide <=> 2,3,2'3'-Tetrakis(3-hydroxytetradecanoyl)-D-glucosaminyl-1,6-beta-D-glucosamine 1,4'-bisphosphate. ATP + Lipid A disaccharide <=> ADP + 2,3,2'3'-Tetrakis(3-hydroxytetradecanoyl)-D-glucosaminyl-1,6-beta-D-glucosamine 1,4'-bisphosphate (R04657, EC 2.7.1.130). Catalysed by tetraacyldisaccharide 4'-kinase: 103994694.
7. 2,3,2'3'-Tetrakis(3-hydroxytetradecanoyl)-D-glucosaminyl-1,6-beta-D-glucosamine 1,4'-bisphosphate <=> 3-Deoxy-D-manno-octulosonyl-lipid IV(A). 2,3,2'3'-Tetrakis(3-hydroxytetradecanoyl)-D-glucosaminyl-1,6-beta-D-glucosamine 1,4'-bisphosphate + CMP-3-deoxy-D-manno-octulosonate <=> 3-Deoxy-D-manno-octulosonyl-lipid IV(A) + CMP (R04658, EC 2.4.99.12). Catalysed by 3-deoxy-D-manno-octulosonic-acid transferase: 103979064.
8. 3-Deoxy-D-manno-octulosonyl-lipid IV(A) <=> KDO2-lipid IVA. 3-Deoxy-D-manno-octulosonyl-lipid IV(A) + CMP-3-deoxy-D-manno-octulosonate <=> KDO2-lipid IVA + CMP (R05074, EC 2.4.99.13). Catalysed by 3-deoxy-D-manno-octulosonic-acid transferase: 103979064.
9. KDO2-lipid IVA <=> Lauroyl-KDO2-lipid IV(A). Reaction R05146. No gene is listed for this step.
10. Lauroyl-KDO2-lipid IV(A) <=> KDO2-lipid A. Reaction R05075. No gene is listed for this step.

The pathway described above: Metabolic pathways - Musa acuminata (dessert banana)
KEGG pathway mus01100
